Phenylpropanoid biosynthesis in Riemerella anatipestifer RA-CH-2
Subsystem of Path2Models BMID000000142173, a genome-scale metabolic model of Riemerella anatipestifer RA-CH-2. It holds 3 reactions and 1 gene.
The model assigns no subsystems; reactions are grouped by the KEGG pathway of their KEGG reaction, so a group may be only a fragment of its pathway. Arrows are two-way because the pipeline did not curate directions.

- 4-hydroxycinnamyl alcohol <-> p-hydroxyphenyl lignin in the intracellular. Donor:hydrogen-peroxide oxidoreductase (EC 1.11.1.21, 1.11.1.7), encoded by G148_0176. KEGG R04007.
- coniferol <-> guaiacyl lignin in the intracellular. Donor:hydrogen-peroxide oxidoreductase (EC 1.11.1.21, 1.11.1.7), encoded by G148_0176. KEGG R02596.
- sinapyl alcohol <-> syringal lignin in the intracellular. Donor:hydrogen-peroxide oxidoreductase (EC 1.11.1.21, 1.11.1.7), encoded by G148_0176. KEGG R03919.